MEint3163_SEED_model (celawson87/reverseEcology): One carbon pool by folate
Organism: an organism or community that the file does not name
5 reactions and 3 genes.
The model file names no subsystems; reactions are grouped by the subsystem or pathway that their identifiers have in BiGG, VMH, KEGG or MetaCyc, so a group may be only a fragment of its pathway.

1. 5-methyltetrahydrofolate:NADP+ oxidoreductase (rxn00910_c0), EC 1.7.99.5
   NADP + 5-Methyltetrahydrofolate <=> H+ + 5-10-Methylenetetrahydrofolate + NADPH  (cytosol_0)
   Genes: kb|g.261651.CDS.752

2. 5-methyltetrahydrofolate:NAD+ oxidoreductase (rxn04954_c0), EC 1.5.1.20
   5-Methyltetrahydrofolate + NAD <=> H+ + NADH + 5-10-Methylenetetrahydrofolate  (cytosol_0)
   Genes: kb|g.261651.CDS.752

3. 5,10-methylenetetrahydrofolate:NADP+ oxidoreductase (rxn00907_c0), EC 1.5.1.5
   NADP + 5-10-Methylenetetrahydrofolate <=> 5-10-Methenyltetrahydrofolate + NADPH  (cytosol_0)
   Genes: kb|g.261651.CDS.1169 and kb|g.261651.CDS.1169

4. 5,10-Methenyltetrahydrofolate 5-hydrolase(decyclizing) (rxn01211_c0), EC 3.5.4.9
   H2O + 5-10-Methenyltetrahydrofolate <=> 10-Formyltetrahydrofolate + H+  (cytosol_0)
   Genes: (kb|g.261651.CDS.1169 and kb|g.261651.CDS.1169) or kb|g.261651.CDS.206

5. Formate:tetrahydrofolate ligase (ADP-forming) (rxn00690_c0), EC 3.5.4.9
   ATP + Tetrahydrofolate + Formate <=> 10-Formyltetrahydrofolate + Phosphate + ADP  (cytosol_0)
   Genes: kb|g.261651.CDS.206

Genes: kb|g.261651.CDS.752, kb|g.261651.CDS.206, kb|g.261651.CDS.1169